Fatty acid synthesis in Blautia producta DSM 2950
Subsystem of AGORA 1.03 Blautia producta DSM 2950, a genome-scale metabolic model of Blautia producta DSM 2950. It holds 99 reactions and 19 genes.

reaction | equation | compartment | EC | gene rule | PMID
3OAS100: 3-oxoacyl-[acyl-carrier-protein] synthase (n-C10:0) | H+ + Malonyl-[acyl-carrier protein] + Octanoyl-ACP (n-C8:0ACP) → 3-Oxodecanoyl-[acyl-carrier protein] + acyl carrier protein + CO2 | cytosol | 2.3.1.86 | g.29565.CDS.1563 and (g.29565.CDS.293 or g.29565.CDS.4173) | -
3OAR100: 3-oxoacyl-[acyl-carrier-protein] reductase (n-C10:0) | 3-Oxodecanoyl-[acyl-carrier protein] + H+ + NADPH ⇌ (R)-3-Hydroxydecanoyl-[acyl-carrier protein] + NADP+ | cytosol | 1.1.1.100, 2.3.1.-, 2.3.1.85 | g.29565.CDS.4296 or g.29565.CDS.4505 or g.29565.CDS.5465 or g.29565.CDS.5552 or g.29565.CDS.5031 or g.29565.CDS.1675 or g.29565.CDS.4562 or g.29565.CDS.77 or g.29565.CDS.137 or g.29565.CDS.5463 or g.29565.CDS.4021 | -
AACPS7: acyl-[acyl-carrier-protein] synthetase  (n-C12:0) | acyl carrier protein + ATP + laurate → AMP + Dodecanoyl-ACP (n-C12:0ACP) + Diphosphate | cytosol | 6.2.1. | - | -
3OAS140: 3-oxoacyl-[acyl-carrier-protein] synthase (n-C14:0) | Dodecanoyl-ACP (n-C12:0ACP) + H+ + Malonyl-[acyl-carrier protein] → 3-Oxotetradecanoyl-[acyl-carrier protein] + acyl carrier protein + CO2 | cytosol | 2.3.1.86 | g.29565.CDS.1563 and (g.29565.CDS.293 or g.29565.CDS.4173) | -
3OAR140: 3-oxoacyl-[acyl-carrier-protein] reductase (n-C14:0) | 3-Oxotetradecanoyl-[acyl-carrier protein] + H+ + NADPH ⇌ (R)-3-Hydroxytetradecanoyl-[acyl-carrier protein] + NADP+ | cytosol | 1.1.1.100, 2.3.1.-, 2.3.1.85 | g.29565.CDS.4296 or g.29565.CDS.4505 or g.29565.CDS.5465 or g.29565.CDS.5552 or g.29565.CDS.5031 or g.29565.CDS.1675 or g.29565.CDS.4562 or g.29565.CDS.77 or g.29565.CDS.137 or g.29565.CDS.5463 or g.29565.CDS.4021 | -
3OAS10M11: 10-methyl-undecanoyl-ACPmalonyl-[acyl-carrier-protein] C-acyltransferase (decarboxylating) | 10-methyl-undecanoyl-ACP + H+ + Malonyl-[acyl-carrier protein] → 12-methyl-3-oxo-tridecanoyl-ACP + acyl carrier protein + CO2 | cytosol | - | g.29565.CDS.1563 and (g.29565.CDS.293 or g.29565.CDS.4173) | -
3OAR12M13: 12-methyl-3-oxo-tridecanoyl-ACPNADP+ oxidoreductase | 12-methyl-3-oxo-tridecanoyl-ACP + H+ + NADPH ⇌ 12-methyl-3-hydroxy-tridecanoyl-ACP + NADP+ | cytosol | - | g.29565.CDS.4296 or g.29565.CDS.4505 or g.29565.CDS.5465 or g.29565.CDS.5552 or g.29565.CDS.5031 or g.29565.CDS.1675 or g.29565.CDS.4562 or g.29565.CDS.77 or g.29565.CDS.137 or g.29565.CDS.5463 or g.29565.CDS.4021 | -
3OAS120: 3-oxoacyl-[acyl-carrier-protein] synthase (n-C12:0) | Decanoyl-ACP (n-C10:0ACP) + H+ + Malonyl-[acyl-carrier protein] → 3-Oxododecanoyl-[acyl-carrier protein] + acyl carrier protein + CO2 | cytosol | 2.3.1.86 | g.29565.CDS.1563 and (g.29565.CDS.293 or g.29565.CDS.4173) | -
3OAR120: 3-oxoacyl-[acyl-carrier-protein] reductase (n-C12:0) | 3-Oxododecanoyl-[acyl-carrier protein] + H+ + NADPH ⇌ (R)-3-Hydroxydodecanoyl-[acyl-carrier protein] + NADP+ | cytosol | 1.1.1.100, 2.3.1.-, 2.3.1.85 | g.29565.CDS.4296 or g.29565.CDS.4505 or g.29565.CDS.5465 or g.29565.CDS.5552 or g.29565.CDS.5031 or g.29565.CDS.1675 or g.29565.CDS.4562 or g.29565.CDS.77 or g.29565.CDS.137 or g.29565.CDS.5463 or g.29565.CDS.4021 | -
3OAS12M13: 12-methyl-tridecanoyl-ACPmalonyl-[acyl-carrier-protein] C-acyltransferase (decarboxylating) | 12-methyl-tridecanoyl-ACP + H+ + Malonyl-[acyl-carrier protein] → 14-methyl-3-oxo-pentadecanoyl-ACP + acyl carrier protein + CO2 | cytosol | - | g.29565.CDS.1563 and (g.29565.CDS.293 or g.29565.CDS.4173) | -
3OAR14M15: 14-methyl-3-oxo-pentadecanoyl-ACPNADP+ oxidoreductase | 14-methyl-3-oxo-pentadecanoyl-ACP + H+ + NADPH ⇌ 14-methyl-3-hydroxy-pentadecanoyl-ACP + NADP+ | cytosol | - | g.29565.CDS.4296 or g.29565.CDS.4505 or g.29565.CDS.5465 or g.29565.CDS.5552 or g.29565.CDS.5031 or g.29565.CDS.1675 or g.29565.CDS.4562 or g.29565.CDS.77 or g.29565.CDS.137 or g.29565.CDS.5463 or g.29565.CDS.4021 | -
3OAS160: 3-oxoacyl-[acyl-carrier-protein] synthase (n-C16:0) | H+ + Malonyl-[acyl-carrier protein] + Myristoyl-ACP (n-C14:0ACP) → 3-Oxohexadecanoyl-[acyl-carrier protein] + acyl carrier protein + CO2 | cytosol | 2.3.1.86 | g.29565.CDS.1563 and (g.29565.CDS.293 or g.29565.CDS.4173) | -
3OAR160: 3-oxoacyl-[acyl-carrier-protein] reductase (n-C16:0) | 3-Oxohexadecanoyl-[acyl-carrier protein] + H+ + NADPH ⇌ R-3-hydroxypalmitoyl-[acyl-carrier protein] + NADP+ | cytosol | 1.1.1.100, 2.3.1.-, 2.3.1.85 | g.29565.CDS.4296 or g.29565.CDS.4505 or g.29565.CDS.5465 or g.29565.CDS.5552 or g.29565.CDS.5031 or g.29565.CDS.1675 or g.29565.CDS.4562 or g.29565.CDS.77 or g.29565.CDS.137 or g.29565.CDS.5463 or g.29565.CDS.4021 | -
3OAS180: 3-oxoacyl-[acyl-carrier-protein] synthase (n-C18:0) | H+ + Malonyl-[acyl-carrier protein] + Palmitoyl-ACP (n-C16:0ACP) → 3-Oxooctadecanoyl-[acyl-carrier protein] + acyl carrier protein + CO2 | cytosol | 2.3.1.41 | g.29565.CDS.1563 and (g.29565.CDS.293 or g.29565.CDS.4173) | -
3OAR180: 3-oxoacyl-[acyl-carrier-protein] reductase (n-C18:0) | 3-Oxooctadecanoyl-[acyl-carrier protein] + H+ + NADPH ⇌ (R)-3-Hydroxyoctadecanoyl-[acyl-carrier protein] + NADP+ | cytosol | 1.1.1.100 | g.29565.CDS.4296 or g.29565.CDS.4505 or g.29565.CDS.5465 or g.29565.CDS.5552 or g.29565.CDS.5031 or g.29565.CDS.1675 or g.29565.CDS.4562 or g.29565.CDS.77 or g.29565.CDS.137 or g.29565.CDS.5463 or g.29565.CDS.4021 | -
3OAS2M3: 2-methylpropionyl-ACPmalonyl-[acyl-carrier-protein] C-acyltransferase (decarboxylating) | 2-methylpropionyl-ACP,isobutyryl-ACP + H+ + Malonyl-[acyl-carrier protein] → 4-methyl-3-oxo-pentanoyl-ACP + acyl carrier protein + CO2 | cytosol | - | g.29565.CDS.1563 and (g.29565.CDS.293 or g.29565.CDS.4173) | -
3OAR4M5: 4-methyl-3-oxo-pentanoyl-ACPNADP+ oxidoreductase | 4-methyl-3-oxo-pentanoyl-ACP + H+ + NADPH ⇌ 4-methyl-3-hydroxy-pentanoyl-ACP + NADP+ | cytosol | - | g.29565.CDS.4296 or g.29565.CDS.4505 or g.29565.CDS.5465 or g.29565.CDS.5552 or g.29565.CDS.5031 or g.29565.CDS.1675 or g.29565.CDS.4562 or g.29565.CDS.77 or g.29565.CDS.137 or g.29565.CDS.5463 or g.29565.CDS.4021 | -
3OAS3M4: 3-methylbutanoyl-ACPmalonyl-[acyl-carrier-protein] C-acyltransferase (decarboxylating) | 3-methylbutanoyl-ACP,isovaleryl-ACP + H+ + Malonyl-[acyl-carrier protein] → 5-methyl-3-oxo-hexanoyl-ACP + acyl carrier protein + CO2 | cytosol | - | g.29565.CDS.1563 and (g.29565.CDS.293 or g.29565.CDS.4173) | -
3OAR5M6: 5-methyl-3-oxo-hexanoyl-ACPNADP+ oxidoreductase | 5-methyl-3-oxo-hexanoyl-ACP + H+ + NADPH ⇌ 5-methyl-3-hydroxy-hexanoyl-ACP + NADP+ | cytosol | - | g.29565.CDS.4296 or g.29565.CDS.4505 or g.29565.CDS.5465 or g.29565.CDS.5552 or g.29565.CDS.5031 or g.29565.CDS.1675 or g.29565.CDS.4562 or g.29565.CDS.77 or g.29565.CDS.137 or g.29565.CDS.5463 or g.29565.CDS.4021 | -
3HAD5M6: 5-methyl-3-hydroxy-hexanoyl-ACP hydro-lyase | 5-methyl-3-hydroxy-hexanoyl-ACP → 5-methyl-trans-hex-2-enoyl-ACP + H2O | cytosol | - | - | -
EAR5M6x: 5-methyl-trans-hex-2-enoyl-ACPNAD+ oxidoreductase (A-specific) | 5-methyl-trans-hex-2-enoyl-ACP + H+ + NADH → 5-methyl-hexanoyl-ACP + NAD+ | cytosol | - | - | -
3OAS5M6: 5-methyl-hexanoyl-ACPmalonyl-[acyl-carrier-protein] C-acyltransferase (decarboxylating) | 5-methyl-hexanoyl-ACP + H+ + Malonyl-[acyl-carrier protein] → 7-methyl-3-oxo-octanoyl-ACP + acyl carrier protein + CO2 | cytosol | - | g.29565.CDS.1563 and (g.29565.CDS.293 or g.29565.CDS.4173) | -
3OAR7M8: 7-methyl-3-oxo-octanoyl-ACPNADP+ oxidoreductase | 7-methyl-3-oxo-octanoyl-ACP + H+ + NADPH ⇌ 7-methyl-3-hydroxy-octanoyl-ACP + NADP+ | cytosol | - | g.29565.CDS.4296 or g.29565.CDS.4505 or g.29565.CDS.5465 or g.29565.CDS.5552 or g.29565.CDS.5031 or g.29565.CDS.1675 or g.29565.CDS.4562 or g.29565.CDS.77 or g.29565.CDS.137 or g.29565.CDS.5463 or g.29565.CDS.4021 | -
3HAD7M8: 7-methyl-3-hydroxy-octanoyl-ACP hydro-lyase | 7-methyl-3-hydroxy-octanoyl-ACP → 7-methyl-trans-oct-2-enoyl-ACP + H2O | cytosol | - | - | -
EAR7M8x: 7-methyl-trans-oct-2-enoyl-ACPNAD+ oxidoreductase (A-specific) | 7-methyl-trans-oct-2-enoyl-ACP + H+ + NADH → 7-methyl-octanoyl-ACP + NAD+ | cytosol | - | - | -
3OAS7M8: 7-methyl-octanoyl-ACPmalonyl-[acyl-carrier-protein] C-acyltransferase (decarboxylating) | 7-methyl-octanoyl-ACP + H+ + Malonyl-[acyl-carrier protein] → 9-methyl-3-oxo-decanoyl-ACP + acyl carrier protein + CO2 | cytosol | - | g.29565.CDS.1563 and (g.29565.CDS.293 or g.29565.CDS.4173) | -
3OAR9M10: 9-methyl-3-oxo-decanoyl-ACPNADP+ oxidoreductase | 9-methyl-3-oxo-decanoyl-ACP + H+ + NADPH ⇌ 9-methyl-3-hydroxy-decanoyl-ACP + NADP+ | cytosol | - | g.29565.CDS.4296 or g.29565.CDS.4505 or g.29565.CDS.5465 or g.29565.CDS.5552 or g.29565.CDS.5031 or g.29565.CDS.1675 or g.29565.CDS.4562 or g.29565.CDS.77 or g.29565.CDS.137 or g.29565.CDS.5463 or g.29565.CDS.4021 | -
3HAD9M10: 9-methyl-3-hydroxy-decanoyl-ACP hydro-lyase | 9-methyl-3-hydroxy-decanoyl-ACP → 9-methyl-trans-dec-2-enoyl-ACP + H2O | cytosol | - | - | -
EAR9M10: 9mtdec2eACP[c][e]:nad[c]P+ oxidoreductase (A-specific | 9-methyl-trans-dec-2-enoyl-ACP + H+ + NADPH → 9-methyl-decanoyl-ACP + NADP+ | cytosol | - | - | -
3OAS9M10: 9-methyl-decanoyl-ACPmalonyl-[acyl-carrier-protein] C-acyltransferase (decarboxylating) | 9-methyl-decanoyl-ACP + H+ + Malonyl-[acyl-carrier protein] → 11-methyl-3-oxo-dodecanoyl-ACP + acyl carrier protein + CO2 | cytosol | - | g.29565.CDS.1563 and (g.29565.CDS.293 or g.29565.CDS.4173) | -
3OAR11M12: 11-methyl-3-oxo-dodecanoyl-ACPNADP+ oxidoreductase | 11-methyl-3-oxo-dodecanoyl-ACP + H+ + NADPH ⇌ 11-methyl-3-hydroxy-dodecanoyl-ACP + NADP+ | cytosol | - | g.29565.CDS.4296 or g.29565.CDS.4505 or g.29565.CDS.5465 or g.29565.CDS.5552 or g.29565.CDS.5031 or g.29565.CDS.1675 or g.29565.CDS.4562 or g.29565.CDS.77 or g.29565.CDS.137 or g.29565.CDS.5463 or g.29565.CDS.4021 | -
3HAD11M12: 11-methyl-3-hydroxy-dodecanoyl-ACP hydro-lyase | 11-methyl-3-hydroxy-dodecanoyl-ACP → 11-methyl-trans-dodec-2-enoyl-ACP + H2O | cytosol | - | - | -
EAR11M12x: 11-methyl-trans-dodec-2-enoyl-ACPNAD+ oxidoreductase (A-specific) | 11-methyl-trans-dodec-2-enoyl-ACP + H+ + NADH → 11-methyl-dodecanoyl-ACP + NAD+ | cytosol | - | - | -
3OAS11M12: 11-methyl-dodecanoyl-ACPmalonyl-[acyl-carrier-protein] C-acyltransferase (decarboxylating) | 11-methyl-dodecanoyl-ACP + H+ + Malonyl-[acyl-carrier protein] → 13-methyl-3-oxo-tetra-decanoyl-ACP + acyl carrier protein + CO2 | cytosol | - | g.29565.CDS.1563 and (g.29565.CDS.293 or g.29565.CDS.4173) | -
3OAR13M14: 13-methyl-3-oxo-tetra-decanoyl-ACPNADP+ oxidoreductase | 13-methyl-3-oxo-tetra-decanoyl-ACP + H+ + NADPH ⇌ 13-methyl-3-hydroxy-tetra-decanoyl-ACP + NADP+ | cytosol | - | g.29565.CDS.4296 or g.29565.CDS.4505 or g.29565.CDS.5465 or g.29565.CDS.5552 or g.29565.CDS.5031 or g.29565.CDS.1675 or g.29565.CDS.4562 or g.29565.CDS.77 or g.29565.CDS.137 or g.29565.CDS.5463 or g.29565.CDS.4021 | -
3HAD13M14: 13-methyl-3-hydroxy-tetra-decanoyl-ACP hydro-lyase | 13-methyl-3-hydroxy-tetra-decanoyl-ACP → 13-methyl-trans-tetra-dec-2-enoyl-ACP + H2O | cytosol | - | - | -
EAR13M14x: 13-methyl-trans-tetra-dec-2-enoyl-ACPNAD+ oxidoreductase (A-specific) | 13-methyl-trans-tetra-dec-2-enoyl-ACP + H+ + NADH → 13-methyl-tetra-decanoyl-ACP + NAD+ | cytosol | - | - | -
3OAS13M14: 13-methyl-tetra-decanoyl-ACPmalonyl-[acyl-carrier-protein] C-acyltransferase (decarboxylating) | 13-methyl-tetra-decanoyl-ACP + H+ + Malonyl-[acyl-carrier protein] → 15-methyl-3-oxo-hexa-decanoyl-ACP + acyl carrier protein + CO2 | cytosol | - | g.29565.CDS.1563 and (g.29565.CDS.293 or g.29565.CDS.4173) | -
3OAR15M16: 15-methyl-3-oxo-hexa-decanoyl-ACPNADP+ oxidoreductase | 15-methyl-3-oxo-hexa-decanoyl-ACP + H+ + NADPH ⇌ 15-methyl-3-hydroxy-hexa-decanoyl-ACP + NADP+ | cytosol | - | g.29565.CDS.4296 or g.29565.CDS.4505 or g.29565.CDS.5465 or g.29565.CDS.5552 or g.29565.CDS.5031 or g.29565.CDS.1675 or g.29565.CDS.4562 or g.29565.CDS.77 or g.29565.CDS.137 or g.29565.CDS.5463 or g.29565.CDS.4021 | -
3HAD15M16: 15-methyl-3-hydroxy-hexa-decanoyl-ACP hydro-lyase | 15-methyl-3-hydroxy-hexa-decanoyl-ACP → 15-methyl-trans-hexa-dec-2-enoyl-ACP + H2O | cytosol | - | - | -
EAR15M16x: 15-methyl-trans-hexa-dec-2-enoyl-ACPNAD+ oxidoreductase (A-specific) | 15-methyl-trans-hexa-dec-2-enoyl-ACP + H+ + NADH → 15-methyl-hexa-decanoyl-ACP + NAD+ | cytosol | - | - | -
3OAS4M3O6: 4-methyl-3-oxo-hexanoyl-ACPmalonyl-[acyl-carrier-protein] C-acyltransferase (decarboxylating) | 2-methylbutanoyl-ACP,2-methylbutyryl-ACP + H+ + Malonyl-[acyl-carrier protein] → 4-methyl-3-oxo-hexanoyl-ACP + acyl carrier protein + CO2 | cytosol | - | g.29565.CDS.1563 and (g.29565.CDS.293 or g.29565.CDS.4173) | -
3OAR4M6: 4-methyl-3-oxo-hexanoyl-ACPNADP+ oxidoreductase | 4-methyl-3-oxo-hexanoyl-ACP + H+ + NADPH ⇌ 4-methyl-3-hydroxy-hexanoyl-ACP + NADP+ | cytosol | - | g.29565.CDS.4296 or g.29565.CDS.4505 or g.29565.CDS.5465 or g.29565.CDS.5552 or g.29565.CDS.5031 or g.29565.CDS.1675 or g.29565.CDS.4562 or g.29565.CDS.77 or g.29565.CDS.137 or g.29565.CDS.5463 or g.29565.CDS.4021 | -
3HAD4M6: 4-methyl-3-hydroxy-hexanoyl-ACP hydro-lyase | 4-methyl-3-hydroxy-hexanoyl-ACP → 4-methyl-trans-hex-2-enoyl-ACP + H2O | cytosol | - | - | -
EAR4M6x: 4-methyl-trans-hex-2-enoyl-ACPNAD+ oxidoreductase (A-specific) | 4-methyl-trans-hex-2-enoyl-ACP + H+ + NADH → 4-methyl-hexanoyl-ACP + NAD+ | cytosol | - | - | -
3OAS4M6: 4-methyl-hexanoyl-ACPmalonyl-[acyl-carrier-protein] C-acyltransferase (decarboxylating) | 4-methyl-hexanoyl-ACP + H+ + Malonyl-[acyl-carrier protein] → 6-methyl-3-oxo-octanoyl-ACP + acyl carrier protein + CO2 | cytosol | - | g.29565.CDS.1563 and (g.29565.CDS.293 or g.29565.CDS.4173) | -
3OAR6M8: 6-methyl-3-oxo-octanoyl-ACPNADP+ oxidoreductase | 6-methyl-3-oxo-octanoyl-ACP + H+ + NADPH ⇌ 6-methyl-3-hydroxy-octanoyl-ACP + NADP+ | cytosol | - | g.29565.CDS.4296 or g.29565.CDS.4505 or g.29565.CDS.5465 or g.29565.CDS.5552 or g.29565.CDS.5031 or g.29565.CDS.1675 or g.29565.CDS.4562 or g.29565.CDS.77 or g.29565.CDS.137 or g.29565.CDS.5463 or g.29565.CDS.4021 | -
3HAD6M8: 6-methyl-3-hydroxy-octanoyl-ACP hydro-lyase | 6-methyl-3-hydroxy-octanoyl-ACP → 6-methyl-trans-oct-2-enoyl-ACP + H2O | cytosol | - | - | -
EAR6M8x: 6-methyl-trans-oct-2-enoyl-ACPNAD+ oxidoreductase (A-specific) | 6-methyl-trans-oct-2-enoyl-ACP + H+ + NADH → 6-methyl-octanoyl-ACP + NAD+ | cytosol | - | - | -
3OAS6M8: 6-methyl-octanoyl-ACPmalonyl-[acyl-carrier-protein] C-acyltransferase (decarboxylating) | 6-methyl-octanoyl-ACP + H+ + Malonyl-[acyl-carrier protein] → 8-methyl-3-oxo-decanoyl-ACP + acyl carrier protein + CO2 | cytosol | - | g.29565.CDS.1563 and (g.29565.CDS.293 or g.29565.CDS.4173) | -
3OAR8M10: 8-methyl-3-oxo-decanoyl-ACPNADP+ oxidoreductase | 8-methyl-3-oxo-decanoyl-ACP + H+ + NADPH ⇌ 8-methyl-3-hydroxy-decanoyl-ACP + NADP+ | cytosol | - | g.29565.CDS.4296 or g.29565.CDS.4505 or g.29565.CDS.5465 or g.29565.CDS.5552 or g.29565.CDS.5031 or g.29565.CDS.1675 or g.29565.CDS.4562 or g.29565.CDS.77 or g.29565.CDS.137 or g.29565.CDS.5463 or g.29565.CDS.4021 | -
3HAD8M10: 8-methyl-3-hydroxy-decanoyl-ACP hydro-lyase | 8-methyl-3-hydroxy-decanoyl-ACP → 8-methyl-trans-dec-2-enoyl-ACP + H2O | cytosol | - | - | -
EAR8M10x: 8-methyl-trans-dec-2-enoyl-ACPNAD+ oxidoreductase (A-specific) | 8-methyl-trans-dec-2-enoyl-ACP + H+ + NADH → 8-methyl-decanoyl-ACP + NAD+ | cytosol | - | - | -
3OAS8M10: 8-methyl-decanoyl-ACPmalonyl-[acyl-carrier-protein] C-acyltransferase (decarboxylating) | 8-methyl-decanoyl-ACP + H+ + Malonyl-[acyl-carrier protein] → 10-methyl-3-oxo-dodecanoyl-ACP + acyl carrier protein + CO2 | cytosol | - | g.29565.CDS.1563 and (g.29565.CDS.293 or g.29565.CDS.4173) | -
3OAR10M12: 10-methyl-3-oxo-dodecanoyl-ACPNADP+ oxidoreductase | 10-methyl-3-oxo-dodecanoyl-ACP + H+ + NADPH ⇌ 10-methyl-3-hydroxy-dodecanoyl-ACP + NADP+ | cytosol | - | g.29565.CDS.4296 or g.29565.CDS.4505 or g.29565.CDS.5465 or g.29565.CDS.5552 or g.29565.CDS.5031 or g.29565.CDS.1675 or g.29565.CDS.4562 or g.29565.CDS.77 or g.29565.CDS.137 or g.29565.CDS.5463 or g.29565.CDS.4021 | -
3HAD10M12: 10-methyl-3-hydroxy-dodecanoyl-ACP hydro-lyase | 10-methyl-3-hydroxy-dodecanoyl-ACP → 10-methyl-trans-dodec-2-enoyl-ACP + H2O | cytosol | - | - | -
EAR10M12x: 10-methyl-trans-dodec-2-enoyl-ACPNAD+ oxidoreductase (A-specific) | 10-methyl-trans-dodec-2-enoyl-ACP + H+ + NADH → 10-methyl-dodecanoyl-ACP + NAD+ | cytosol | - | - | -
3OAS10M12: 10-methyl-dodecanoyl-ACPmalonyl-[acyl-carrier-protein] C-acyltransferase (decarboxylating) | 10-methyl-dodecanoyl-ACP + H+ + Malonyl-[acyl-carrier protein] → 12-methyl-3-oxo-tetra-decanoyl-ACP + acyl carrier protein + CO2 | cytosol | - | g.29565.CDS.1563 and (g.29565.CDS.293 or g.29565.CDS.4173) | -
3OAR12M14: 12-methyl-3-oxo-tetra-decanoyl-ACPNADP+ oxidoreductase | 12-methyl-3-oxo-tetra-decanoyl-ACP + H+ + NADPH ⇌ 12-methyl-3-hydroxy-tetra-decanoyl-ACP + NADP+ | cytosol | - | g.29565.CDS.4296 or g.29565.CDS.4505 or g.29565.CDS.5465 or g.29565.CDS.5552 or g.29565.CDS.5031 or g.29565.CDS.1675 or g.29565.CDS.4562 or g.29565.CDS.77 or g.29565.CDS.137 or g.29565.CDS.5463 or g.29565.CDS.4021 | -
3HAD12M14: 12-methyl-3-hydroxy-tetra-decanoyl-ACP hydro-lyase | 12-methyl-3-hydroxy-tetra-decanoyl-ACP → 12-methyl-trans-tetra-dec-2-enoyl-ACP + H2O | cytosol | - | - | -
EAR12M14x: 12-methyl-trans-tetra-dec-2-enoyl-ACPNAD+ oxidoreductase (A-specific) | 12-methyl-trans-tetra-dec-2-enoyl-ACP + H+ + NADH → 12-methyl-tetra-decanoyl-ACP + NAD+ | cytosol | - | - | -
3OAS12M14: 12-methyl-tetra-decanoyl-ACPmalonyl-[acyl-carrier-protein] C-acyltransferase (decarboxylating) | 12-methyl-tetra-decanoyl-ACP + H+ + Malonyl-[acyl-carrier protein] → 14-methyl-3-oxo-hexa-decanoyl-ACP + acyl carrier protein + CO2 | cytosol | - | g.29565.CDS.1563 and (g.29565.CDS.293 or g.29565.CDS.4173) | -
3OAR14M16: 14-methyl-3-oxo-hexa-decanoyl-ACPNADP+ oxidoreductase | 14-methyl-3-oxo-hexa-decanoyl-ACP + H+ + NADPH ⇌ 14-methyl-3-hydroxy-hexa-decanoyl-ACP + NADP+ | cytosol | - | g.29565.CDS.4296 or g.29565.CDS.4505 or g.29565.CDS.5465 or g.29565.CDS.5552 or g.29565.CDS.5031 or g.29565.CDS.1675 or g.29565.CDS.4562 or g.29565.CDS.77 or g.29565.CDS.137 or g.29565.CDS.5463 or g.29565.CDS.4021 | -
3HAD14M16: 14-methyl-3-hydroxy-hexa-decanoyl-ACP hydro-lyase | 14-methyl-3-hydroxy-hexa-decanoyl-ACP → 14-methyl-trans-hexa-dec-2-enoyl-ACP + H2O | cytosol | - | - | -
EAR14M16x: 14-methyl-trans-hexa-dec-2-enoyl-ACPNAD+ oxidoreductase (A-specific) | 14-methyl-trans-hexa-dec-2-enoyl-ACP + H+ + NADH → 14-methyl-hexa-decanoyl-ACP + NAD+ | cytosol | - | - | -
3OAS4M5: 4-methyl-pentanoyl-ACPmalonyl-[acyl-carrier-protein] C-acyltransferase (decarboxylating) | 4-methyl-pentanoyl-ACP + H+ + Malonyl-[acyl-carrier protein] → 6-methyl-3-oxo-heptanoyl-ACP + acyl carrier protein + CO2 | cytosol | - | g.29565.CDS.1563 and (g.29565.CDS.293 or g.29565.CDS.4173) | -
3OAR6M7: 6-methyl-3-oxo-heptanoyl-ACPNADP+ oxidoreductase | 6-methyl-3-oxo-heptanoyl-ACP + H+ + NADPH ⇌ 6-methyl-3-hydroxy-heptanoyl-ACP + NADP+ | cytosol | - | g.29565.CDS.4296 or g.29565.CDS.4505 or g.29565.CDS.5465 or g.29565.CDS.5552 or g.29565.CDS.5031 or g.29565.CDS.1675 or g.29565.CDS.4562 or g.29565.CDS.77 or g.29565.CDS.137 or g.29565.CDS.5463 or g.29565.CDS.4021 | -
3OAS60: 3-oxoacyl-[acyl-carrier-protein] synthase (n-C6:0) | Butyryl-ACP (n-C4:0ACP) + H+ + Malonyl-[acyl-carrier protein] → 3-Oxohexanoyl-[acyl-carrier protein] + acyl carrier protein + CO2 | cytosol | 2.3.1.86 | g.29565.CDS.1563 and (g.29565.CDS.293 or g.29565.CDS.4173) | -
3OAR60: 3-oxoacyl-[acyl-carrier-protein] reductase (n-C6:0) | 3-Oxohexanoyl-[acyl-carrier protein] + H+ + NADPH ⇌ (R)-3-Hydroxyhexanoyl-[acyl-carrier protein] + NADP+ | cytosol | 1.1.1.100, 2.3.1.-, 2.3.1.85 | g.29565.CDS.4296 or g.29565.CDS.4505 or g.29565.CDS.5465 or g.29565.CDS.5552 or g.29565.CDS.5031 or g.29565.CDS.1675 or g.29565.CDS.4562 or g.29565.CDS.77 or g.29565.CDS.137 or g.29565.CDS.5463 or g.29565.CDS.4021 | -
3OAS6M7: 6-methyl-heptanoyl-ACPmalonyl-[acyl-carrier-protein] C-acyltransferase (decarboxylating) | 6-methyl-heptanoyl-ACP + H+ + Malonyl-[acyl-carrier protein] → 8-methyl-3-oxo-nonanoyl-ACP + acyl carrier protein + CO2 | cytosol | - | g.29565.CDS.1563 and (g.29565.CDS.293 or g.29565.CDS.4173) | -
3OAR8M9: 8-methyl-3-oxo-nonanoyl-ACPNADP+ oxidoreductase | 8-methyl-3-oxo-nonanoyl-ACP + H+ + NADPH ⇌ 8-methyl-3-hydroxy-nonanoyl-ACP + NADP+ | cytosol | - | g.29565.CDS.4296 or g.29565.CDS.4505 or g.29565.CDS.5465 or g.29565.CDS.5552 or g.29565.CDS.5031 or g.29565.CDS.1675 or g.29565.CDS.4562 or g.29565.CDS.77 or g.29565.CDS.137 or g.29565.CDS.5463 or g.29565.CDS.4021 | -
3OAS80: 3-oxoacyl-[acyl-carrier-protein] synthase (n-C8:0) | H+ + Hexanoyl-ACP (n-C6:0ACP) + Malonyl-[acyl-carrier protein] → 3-Oxooctanoyl-[acyl-carrier protein] + acyl carrier protein + CO2 | cytosol | 2.3.1.86 | g.29565.CDS.1563 and (g.29565.CDS.293 or g.29565.CDS.4173) | -
3OAR80: 3-oxoacyl-[acyl-carrier-protein] reductase (n-C8:0) | 3-Oxooctanoyl-[acyl-carrier protein] + H+ + NADPH ⇌ (R)-3-Hydroxyoctanoyl-[acyl-carrier protein] + NADP+ | cytosol | 1.1.1.100, 2.3.1.-, 2.3.1.85 | g.29565.CDS.4296 or g.29565.CDS.4505 or g.29565.CDS.5465 or g.29565.CDS.5552 or g.29565.CDS.5031 or g.29565.CDS.1675 or g.29565.CDS.4562 or g.29565.CDS.77 or g.29565.CDS.137 or g.29565.CDS.5463 or g.29565.CDS.4021 | -
3OAS8M9: 8-methyl-nonanoyl-ACPmalonyl-[acyl-carrier-protein] C-acyltransferase (decarboxylating) | 8-methyl-nonanoyl-ACP + H+ + Malonyl-[acyl-carrier protein] → 10-methyl-3-oxo-undecanoyl-ACP + acyl carrier protein + CO2 | cytosol | - | g.29565.CDS.1563 and (g.29565.CDS.293 or g.29565.CDS.4173) | -
3OAR10M11: 10-methyl-3-oxo-undecanoyl-ACPNADP+ oxidoreductase | 10-methyl-3-oxo-undecanoyl-ACP + H+ + NADPH ⇌ 10-methyl-3-hydroxy-undecanoyl-ACP + NADP+ | cytosol | - | g.29565.CDS.4296 or g.29565.CDS.4505 or g.29565.CDS.5465 or g.29565.CDS.5552 or g.29565.CDS.5031 or g.29565.CDS.1675 or g.29565.CDS.4562 or g.29565.CDS.77 or g.29565.CDS.137 or g.29565.CDS.5463 or g.29565.CDS.4021 | -
ECOAH1R: 3-hydroxyacyl-CoA ((R)-3-hydroxybutanoyl-CoA) | (R)-3-hydroxybutanoyl-CoA(4-) ⇌ crotonoyl-CoA(4-) + H2O | cytosol | - | g.29565.CDS.1805 | -
FACOAL140: fatty-acid--CoA ligase (tetradecanoate) | ATP + CoA + tetradecanoate (n-C14:0) ⇌ AMP + Diphosphate + Tetradecanoyl-CoA (n-C14:0CoA) | cytosol | - | g.29565.CDS.3334 or g.29565.CDS.5921 or g.29565.CDS.3707 | -
FACOAL160: fatty-acid--CoA ligase (hexadecanoate) | ATP + CoA + Hexadecanoate (n-C16:0) ⇌ AMP + Palmitoyl-CoA (n-C16:0CoA) + Diphosphate | cytosol | 6.2.1.3 | g.29565.CDS.3334 or g.29565.CDS.5921 or g.29565.CDS.3707 | -
FACOAL161: Fatty-Acid- Coenzyme A Ligase (Hexadecenoate) | ATP + CoA + Hexadecenoate (n-C16:1) ⇌ AMP + Hexadecenoyl-CoA (n-C16:1CoA) + Diphosphate | cytosol | - | g.29565.CDS.3334 or g.29565.CDS.5921 or g.29565.CDS.3707 | -
FACOAL180: fatty-acid--CoA ligase (octadecanoate) | ATP + CoA + octadecanoate (n-C18:0) ⇌ AMP + Diphosphate + Stearoyl-CoA (n-C18:0CoA) | cytosol | 6.2.1.3 | g.29565.CDS.3334 or g.29565.CDS.5921 or g.29565.CDS.3707 | -
FACOAL181: fatty-acid--CoA ligase (octadecenoate) | ATP + CoA + octadecenoate (n-C18:1) ⇌ AMP + Octadecenoyl-CoA (n-C18:1CoA) + Diphosphate | cytosol | - | g.29565.CDS.3334 or g.29565.CDS.5921 or g.29565.CDS.3707 | -
FACOALAI15: fatty-acid--CoA ligase (ANTEISO15) | ATP + CoA + Fatty acid (Anteiso-C15:0) ⇌ fa4coa,Anteiso-C15:0 CoA Anteisopentadecanoyl-CoA + AMP + Diphosphate | cytosol | - | g.29565.CDS.3334 or g.29565.CDS.5921 or g.29565.CDS.3707 | -
FACOALAI17: fatty-acid--CoA ligase (ANTEISO17) | ATP + CoA + Fatty acid (Anteiso-C17:0) ⇌ fa12coa,Anteiso-C17:0 CoA Anteisoheptadecanoyl-CoA + AMP + Diphosphate | cytosol | - | g.29565.CDS.3334 or g.29565.CDS.5921 or g.29565.CDS.3707 | -
FACOALI14: fatty-acid--CoA ligase (ISO14) | ATP + CoA + Fatty acid (Iso-C14:0) ⇌ AMP + fa1coa,Iso-C14:0 CoA Isotetradecanoyl-CoA + Diphosphate | cytosol | - | g.29565.CDS.3334 or g.29565.CDS.5921 or g.29565.CDS.3707 | -
FACOALI15: fatty-acid--CoA ligase (ISO15) | ATP + CoA + Fatty acid (Iso-C15:0) ⇌ AMP + fa3coa,Iso-C15:0 CoA Isopentadecanoyl-CoA + Diphosphate | cytosol | - | g.29565.CDS.3334 or g.29565.CDS.5921 or g.29565.CDS.3707 | -
FACOALI16: fatty-acid--CoA ligase (ISO16) | ATP + CoA + Fatty acid (iso-C16:0) ⇌ AMP + fa6coa,Iso-C16:0 CoA Isohexadecanoyl-CoA + Diphosphate | cytosol | - | g.29565.CDS.3334 or g.29565.CDS.5921 or g.29565.CDS.3707 | -
FACOALI17: fatty-acid--CoA ligase (ISO17) | ATP + CoA + Fatty acid (Iso-C17:0) ⇌ AMP + fa11coa, Iso-C17:0 CoA Isoheptadecanoyl-CoA + Diphosphate | cytosol | - | g.29565.CDS.3334 or g.29565.CDS.5921 or g.29565.CDS.3707 | -
HACD1: 3-hydroxyacyl-CoA dehydrogenase (acetoacetyl-CoA) | Acetoacetyl-CoA + H+ + NADH ⇌ (S)-3-hydroxybutanoyl-CoA(4-) + NAD+ | cytosol | 1.1.1.35 | unknown gene and g.29565.CDS.1572 | -
HACD2: 3-hydroxyacyl-CoA dehydrogenase (3-oxohexanoyl-CoA) | 3-Oxohexanoyl-CoA + H+ + NADH ⇌ (S)-3-Hydroxyhexanoyl-CoA + NAD+ | cytosol | 1.1.1.211, 1.1.1.35 | unknown gene and g.29565.CDS.1572 | -
HACD3: 3-hydroxyacyl-CoA dehydrogenase (3-oxooctanoyl-CoA) | 3-Oxooctanoyl-CoA + H+ + NADH ⇌ (S)-3-Hydroxyoctanoyl-CoA + NAD+ | cytosol | 1.1.1.211, 1.1.1.35 | unknown gene and g.29565.CDS.1572 | -
HACD4: 3-hydroxyacyl-CoA dehydrogenase (3-oxodecanoyl-CoA) | 3-Oxodecanoyl-CoA + H+ + NADH ⇌ (S)-3-Hydroxydecanoyl-CoA + NAD+ | cytosol | 1.1.1.211, 1.1.1.35 | unknown gene and g.29565.CDS.1572 | -
HACD5: 3-hydroxyacyl-CoA dehydrogenase (3-oxododecanoyl-CoA) | 3-Oxododecanoyl-CoA + H+ + NADH ⇌ (S)-3-Hydroxydodecanoyl-CoA + NAD+ | cytosol | 1.1.1.211, 1.1.1.35 | unknown gene and g.29565.CDS.1572 | -
HACD6: 3-hydroxyacyl-CoA dehydrogenase (3-oxotetradecanoyl-CoA) | 3-Oxotetradecanoyl-CoA + H+ + NADH ⇌ (S)-3-Hydroxytetradecanoyl-CoA + NAD+ | cytosol | 1.1.1.211, 1.1.1.35 | unknown gene and g.29565.CDS.1572 | -
HACD7: 3-hydroxyacyl-CoA dehydrogenase (3-oxohexadecanoyl-CoA) | 3-oxopalmitoyl-CoA(4-) + H+ + NADH ⇌ (S)-3-Hydroxyhexadecanoyl-CoA + NAD+ | cytosol | 1.1.1.211, 1.1.1.35 | unknown gene and g.29565.CDS.1572 | -
HACD9: 3-hydroxyacyl-CoA dehydrogenase (2-Methylacetoacetyl-CoA) | (2S,3S)-3-hydroxy-2-methylbutanoyl-CoA(4-) + NAD+ ⇌ 2-methylacetoacetyl-CoA(4-) + H+ + NADH | cytosol | 1.1.1.178, 1.1.1.35 | unknown gene and g.29565.CDS.1572 | -
HADPCOADH3: 3-hydroxyadipyl-CoA dehydrogenase (NADH) | (3S)-3-Hydroxyadipyl-CoA + NAD+ → H+ + NADH + 3-Oxoadipyl-CoA | cytosol | 1.1.1.157, 1.1.1.35 | unknown gene and g.29565.CDS.1572 | -
KAS14: beta-ketoacyl-ACP synthase | Acetyl-ACP + H+ + Malonyl-[acyl-carrier protein] → acyl carrier protein + Acetoacetyl-ACP + CO2 | cytosol | 2.3.1.-, 2.3.1.179, 2.3.1.180 | g.29565.CDS.1563 and (g.29565.CDS.293 or g.29565.CDS.4173) | -
3OAR40: 3-oxoacyl-[acyl-carrier-protein] reductase (n-C4:0) | Acetoacetyl-ACP + H+ + NADPH ⇌ (3R)-3-Hydroxyacyl-[acyl-carrier protein] + NADP+ | cytosol | 1.1.1.100 | g.29565.CDS.4296 or g.29565.CDS.4505 or g.29565.CDS.5465 or g.29565.CDS.5552 or g.29565.CDS.5031 or g.29565.CDS.1675 or g.29565.CDS.4562 or g.29565.CDS.77 or g.29565.CDS.137 or g.29565.CDS.5463 or g.29565.CDS.4021 | -
KAS_HP: 3-hydroxy-palmetoyl-ACP synthesis | 2 H+ + Malonyl-[acyl-carrier protein] + Myristoyl-ACP (n-C14:0ACP) + NADPH → R-3-hydroxypalmitoyl-[acyl-carrier protein] + acyl carrier protein + CO2 + NADP+ | cytosol | - | - | -

Genes: g.29565.CDS.4296, g.29565.CDS.4505, g.29565.CDS.5465, g.29565.CDS.5552, g.29565.CDS.5031, g.29565.CDS.1675, g.29565.CDS.4562, g.29565.CDS.77, g.29565.CDS.137, g.29565.CDS.5463, g.29565.CDS.4021, g.29565.CDS.1563, g.29565.CDS.293, g.29565.CDS.4173, g.29565.CDS.1805, g.29565.CDS.3334, g.29565.CDS.5921, g.29565.CDS.3707, g.29565.CDS.1572